Inositol phosphate metabolism in Zea mays
Subsystem of iRS1563 (opencobra/m_model_collection), a genome-scale metabolic model of Zea mays. It holds 11 reactions and 10 genes.
The model file names no subsystems; reactions are grouped by the subsystem or pathway that their identifiers have in BiGG, VMH, KEGG or MetaCyc, so a group may be only a fragment of its pathway.

reaction | equation | compartment | EC | gene rule | PMID
R01185_c: 1D-myo-Inositol 1-phosphate phosphohydrolase | H2O + Inositol 1-phosphate ⇌ Orthophosphate + myo-Inositol | cytoplasm | - | LOC100193279 | -
R01802_c: CDP-diacylglycerol:myo-inositol 3-phosphatidyltransferase | CDP-diacylglycerol + myo-Inositol → 1-Phosphatidyl-D-myo-inositol + H+ + CMP | cytoplasm | - | LOC100286111 | -
R03361_c: ATP:1-Phosphatidyl-1D-myo-inositol 4-phosphotransferase | ATP + 1-Phosphatidyl-D-myo-inositol ⇌ ADP + 1-Phosphatidyl-1D-myo-inositol 4-phosphate + 2 H+ | cytoplasm | - | GRMZM2G410515 | -
R03362_c: ATP:1-phosphatidyl-1D-myo-inositol 3-phosphotransferase | ATP + 1-Phosphatidyl-D-myo-inositol → 1-Phosphatidyl-1D-myo-inositol 3-phosphate + ADP + 2 H+ | cytoplasm | - | - | -
R03427_c: D-myo-Inositol 1,3,4-trisphosphate 1-phosphohydrolase | 1D-myo-Inositol 1,3,4-trisphosphate + H2O → Orthophosphate + D-myo-Inositol 3,4-bisphosphate | cytoplasm | - | GRMZM2G062056 | -
R04513_c: Phosphatidylinositol-3,4,5-trisphosphate 3-phosphohydrolase | Phosphatidylinositol-3,4,5-trisphosphate + H2O → Orthophosphate + 1-Phosphatidyl-D-myo-inositol 4,5-bisphosphate | cytoplasm | - | LOC100283993 | -
R03435_c: 1-Phosphatidyl-1D-myo-inositol-4,5-bisphosphate inositoltrisphosphohydrolase | H2O + 1-Phosphatidyl-D-myo-inositol 4,5-bisphosphate ⇌ D-myo-Inositol 1,4,5-trisphosphate + 1,2-Diacyl-sn-glycerol + H+ | cytoplasm | - | AC196475.3_FG004 | -
R03332_c: 1-Phosphatidyl-D-myo-inositol inositolphosphohydrolase | 1,2-Diacyl-sn-glycerol + H+ + Inositol 1-phosphate → H2O + 1-Phosphatidyl-D-myo-inositol | cytoplasm | - | LOC100191562 | -
R03394_c: D-myo-Inositol-1,4,5-trisphosphate 5-phosphohydrolase | D-myo-Inositol 1,4,5-trisphosphate + H2O ⇌ 1D-myo-Inositol 1,4-bisphosphate + Orthophosphate | cytoplasm | - | LOC100283509 | -
R03393_c: D-myo-Inositol-1,4-bisphosphate 1-phosphohydrolase | 1D-myo-Inositol 1,4-bisphosphate + H2O → Orthophosphate + myo-Inositol 4-phosphate | cytoplasm | - | LOC100280714 | -
R01186_c: 1D-myo-Inositol 4-phosphate phosphohydrolase | H2O + myo-Inositol 4-phosphate → Orthophosphate + myo-Inositol | cytoplasm | - | LOC100274311 | -